One subsystem of Path2Models BMID000000141445, a genome-scale metabolic model of Rhodobacter sphaeroides (strain ATCC 17029 / ATH 2.4.9): 15 reactions and 24 genes.
The model assigns no subsystems; reactions are grouped by the KEGG pathway of their KEGG reaction, so a group may be only a fragment of its pathway. Arrows are two-way because the pipeline did not curate directions.

- D-xylulose 5-phosphate(2-) <-> D-ribulose 5-phosphate(2-) in the intracellular. D-Ribulose-5-phosphate 3-epimerase (EC 5.1.3.1), encoded by Rsph17029_1430 or MetaCyc_GHC8_1452_MONOMER. KEGG R01529.
- H(+) + D-xylulose 5-phosphate(2-) + ADP <-> ATP + D-Xylulose in the intracellular. ATP:D-xylulose 5-phosphotransferase (EC 2.7.1.17), encoded by Rsph17029_2839. KEGG R01639.
- D-xylose <-> D-Xylulose in the intracellular. D-xylose aldose-ketose-isomerase (EC 5.3.1.5), encoded by Rsph17029_2838. KEGG R01432.
- H(+) + diphosphate(3-) + UDP-D-glucose(2-) <-> H(+) + UTP (3-) + alpha-D-glucose 1-phosphate(2-) in the intracellular. UTP:alpha-D-glucose-1-phosphate uridylyltransferase (EC 2.7.7.9), encoded by Rsph17029_1224 or Rsph17029_2820 or MetaCyc_GHC8_2864_MONOMER or MetaCyc_GHC8_1244_MONOMER. KEGG R00289.
- D-glucopyranuronate <-> D-fructuronate in the intracellular. D-glucuronate aldose-ketose-isomerase (EC 5.3.1.12), encoded by Rsph17029_2139. KEGG R01482.
- H(+) + NADH(2-) + D-fructuronate <-> D-mannonate + NAD(+) in the intracellular. D-Mannonate:NAD+ 5-oxidoreductase (EC 1.1.1.57), encoded by Rsph17029_2132. KEGG R02454.
- H2O + 2-dehydro-3-deoxy-D-gluconate <-> D-mannonate in the intracellular. D-mannonate hydro-lyase (EC 4.2.1.8), encoded by Rsph17029_2429 or MetaCyc_GHC8_2468_MONOMER. KEGG R05606.
- H(+) + NADH(2-) + D-Ribulose <-> D-ribitol + NAD(+) in the intracellular. Ribitol:NAD+ 2-oxidoreductase (EC 1.1.1.56), encoded by Rsph17029_3439. KEGG R01895.
- H2O + UDP-D-glucose(2-) + 2 NAD(+) <-> 3 H(+) + 2 NADH(2-) + UDP-alpha-D-glucuronate(3-) in the intracellular. UDP-glucose:NAD+ 6-oxidoreductase (EC 1.1.1.22), encoded by Rsph17029_2306 or MetaCyc_GHC8_2343_MONOMER. KEGG R00286.
- H(+) + NADH(2-) + D-Tagaturonate <-> D-altronate + NAD(+) in the intracellular. D-Altronate:NAD+ 3-oxidoreductase (EC 1.1.1.57, 1.1.1.58), encoded by Rsph17029_0263. KEGG R02555.
- H2O + 2-dehydro-3-deoxy-D-gluconate <-> D-altronate in the intracellular. D-altronate hydro-lyase (2-dehydro-3-deoxy-D-gluconate-forming) (EC 4.2.1.7), encoded by Rsph17029_0264 or MetaCyc_GHC8_271_MONOMER. KEGG R01540.
- H(+) + NADH(2-) + 3-deoxy-D-glycero-hexo-2,5-diulosonate <-> 2-dehydro-3-deoxy-D-gluconate + NAD(+) in the intracellular. 2-Dehydro-3-deoxy-D-gluconate:NAD+ 5-oxidoreductase (EC 1.1.1.125, 1.1.1.127), encoded by Rsph17029_2133 or MetaCyc_GHC8_2167_MONOMER. KEGG R01542.
- D-Tagaturonate <-> alpha-D-galacturonate in the intracellular. D-Galacturonate aldose-ketose-isomerase (EC 5.3.1.12), encoded by Rsph17029_2139. KEGG R01983.
- 5-dehydro-4-deoxy-D-glucuronate <-> 3-deoxy-D-glycero-hexo-2,5-diulosonate in the intracellular. 5-Dehydro-4-deoxy-D-glucuronate ketol-isomerase (EC 5.3.1.17), encoded by Rsph17029_2134 or MetaCyc_GHC8_2168_MONOMER. KEGG R04383.
- H2O + NADP(+) + 2,5-dioxopentanoate <-> 2 H(+) + 2-oxoglutarate + NADPH in the intracellular. 2,5-dioxopentanoate:NADP+ 5-oxidoreductase (EC 1.2.1.-, 1.2.1.26, 1.2.1.3), encoded by Rsph17029_0157 or Rsph17029_2952. KEGG R00264.

Subsystem: Pentose and glucuronate interconversions